alpha-Linolenic acid metabolism - Microbacterium sp. HA-8
KEGG pathway mici00592
Organism: Microbacterium sp. HA-8 (Prokaryotes > Bacteria > Actinomycetota > Microbacterium)
Genes are placed on KEGG's reference pathway by orthology. The organism may not use every step.
Class: Metabolism > Lipid metabolism

Reactions:
- OPC8-CoA => trans-2-Enoyl-OPC8-CoA. OPC8-CoA + FAD <=> trans-2-Enoyl-OPC8-CoA + FADH2 (R07888, EC 1.3.3.6). Catalysed by acyl-CoA oxidase: AB2L57_00815.
- 3-Oxo-OPC8-CoA => OPC6-CoA. OPC6-CoA + Acetyl-CoA <=> CoA + 3-Oxo-OPC8-CoA (R07891, EC 2.3.1.16). Catalysed by acetyl-CoA acyltransferase: AB2L57_12015, AB2L57_16195.
- OPC6-CoA => trans-2-Enoyl-OPC6-CoA. OPC6-CoA + FAD <=> trans-2-Enoyl-OPC6-CoA + FADH2 (R07892, EC 1.3.3.6). Catalysed by acyl-CoA oxidase: AB2L57_00815.
- 3-Oxo-OPC6-CoA => OPC4-CoA. OPC4-CoA + Acetyl-CoA <=> CoA + 3-Oxo-OPC6-CoA (R07895, EC 2.3.1.16). Catalysed by acetyl-CoA acyltransferase: AB2L57_12015, AB2L57_16195.
- OPC4-CoA => trans-2-Enoyl-OPC4-CoA. OPC4-CoA + FAD <=> trans-2-Enoyl-OPC4-CoA + FADH2 (R07896, EC 1.3.3.6). Catalysed by acyl-CoA oxidase: AB2L57_00815.
- 3-Oxo-OPC4-CoA => (+)-7-Isojasmonic acid CoA. (+)-7-Isojasmonic acid CoA + Acetyl-CoA <=> CoA + 3-Oxo-OPC4-CoA (R07899, EC 2.3.1.16). Catalysed by acetyl-CoA acyltransferase: AB2L57_12015, AB2L57_16195.
